# ABC transporters - Acinetobacter sp. Tol 5
KEGG pathway aciz02010
Organism: Acinetobacter sp. Tol 5 (Prokaryotes > Bacteria > other Gammaproteobacteria > Acinetobacter)
Derived from the reference map by orthology, which does not show that the pathway is active here.
Class: Environmental Information Processing > Membrane transport

## Interactions and regulation (reference wiring, genes placed by orthology)
Key: -> activation, -| inhibition, => induced expression, =| repressed expression, --- binding, -+- dissociation, ..> indirect effect, -/- lost interaction, ... state change.
Sulfate/Thiosulfate is linked to the complex of cysU + sbp_1 (relation type not given)
Orthophosphate is linked to the complex of pstA + pstC + sphX (relation type not given)
Taurine is linked to the complex of tauB + tauA (relation type not given)
Alkanesulfonate is linked to the complex of ssuB + tauC_1/ssuC (relation type not given)
L-Glutamate/L-Aspartate is linked to the complex of gltL + gltJ + gltK + glnH_1 (relation type not given)
Molybdate is linked to modA (relation type not given)
Lipoprotein is linked to lolE (relation type not given)
Lipopolysaccharide is linked to the complex of lptB + lptG + lptF (relation type not given)
D-Methionine is linked to the complex of metN_1/metN_2 + metI_1/metI_2 + metQ_1/metQ_2/TOL5_23730 [metQ] (relation type not given)
Urea is linked to the complex of TOL5_01480 [urtE] + livG + TOL5_01460 [urtC] + TOL5_01450 [urtB] + livK (relation type not given)
Phospholipid is linked to the complex of mlaF + mlaE + ttg2D + ttg2C + TOL5_38030 [mlaB] (relation type not given)
Zinc cation is linked to the complex of znuC + znuB + znuA (relation type not given)

## Genes
modA (TOL5_14590): molybdate transport system substrate-binding protein [K02020]
pstC (TOL5_15910): phosphate transport system permease protein [K02037]
pstA (TOL5_15920): phosphate transport system permease protein [K02038]
sphX (TOL5_15900): phosphate transport system substrate-binding protein [K02040]
cysU (TOL5_12130): sulfate/thiosulfate transport system permease protein [K02046]
sbp_1 (TOL5_12150): sulfate/thiosulfate transport system substrate-binding protein [K02048]
mlaF (TOL5_38070): phospholipid/cholesterol/gamma-HCH transport system ATP-binding protein [K02065]
mlaE (TOL5_38060): phospholipid/cholesterol/gamma-HCH transport system permease protein [K02066]
ttg2C (TOL5_38050): phospholipid/cholesterol/gamma-HCH transport system substrate-binding protein [K02067]
metN_1 (TOL5_16340): D-methionine transport system ATP-binding protein [K02071]
metN_2 (TOL5_23750): D-methionine transport system ATP-binding protein [K02071]
metI_1 (TOL5_16330): D-methionine transport system permease protein [K02072]
metI_2 (TOL5_23760): D-methionine transport system permease protein [K02072]
metQ_1 (TOL5_16350): D-methionine transport system substrate-binding protein [K02073]
TOL5_23730: D-methionine transport system substrate-binding protein [K02073]
metQ_2 (TOL5_23740): D-methionine transport system substrate-binding protein [K02073]
macB (TOL5_36840): macrolide transport system ATP-binding/permease protein [K05685; EC 7.6.2.-]
lptB (TOL5_15820): lipopolysaccharide export system ATP-binding protein [K06861; EC 7.5.2.5]
lptF (TOL5_02980): lipopolysaccharide export system permease protein [K07091]
TOL5_38030: phospholipid transport system transporter-binding protein [K07122]
ttg2D (TOL5_38040): phospholipid transport system substrate-binding protein [K07323]
lolE (TOL5_27810): lipoprotein-releasing system permease protein [K09808]
znuA (TOL5_41050): zinc transport system substrate-binding protein [K09815]
znuB (TOL5_41080): zinc transport system permease protein [K09816]
znuC (TOL5_41070): zinc transport system ATP-binding protein [K09817; EC 7.2.2.20]
glnH_1 (TOL5_07210): glutamate/aspartate transport system substrate-binding protein [K10001]
gltK (TOL5_07190): glutamate/aspartate transport system permease protein [K10002]
gltJ (TOL5_07200): glutamate/aspartate transport system permease protein [K10003]
gltL (TOL5_07180): glutamate/aspartate transport system ATP-binding protein [K10004; EC 7.4.2.1]
tauB (TOL5_42440): taurine transport system ATP-binding protein [K10831; EC 7.6.2.7]
lptG (TOL5_02990): lipopolysaccharide export system permease protein [K11720]
livK (TOL5_01440): urea transport system substrate-binding protein [K11959]
TOL5_01450: urea transport system permease protein [K11960]
TOL5_01460: urea transport system permease protein [K11961]
livG (TOL5_01470): urea transport system ATP-binding protein [K11962]
TOL5_01480: urea transport system ATP-binding protein [K11963]
yejB (TOL5_30370): microcin C transport system permease protein [K13894]
yejE (TOL5_30360): microcin C transport system permease protein [K13895]
yejF (TOL5_30350): microcin C transport system ATP-binding protein [K13896]
ybtP (TOL5_09540): ATP-binding cassette, subfamily B, bacterial IrtA/YbtP [K14698; EC 7.-.-.-]
TOL5_09550: ATP-binding cassette, subfamily B, bacterial IrtB/YbtQ [K14699; EC 7.-.-.-]
tauA (TOL5_42450): taurine transport system substrate-binding protein [K15551]
tauC_1 (TOL5_16810): sulfonate transport system permease protein [K15554]
ssuC (TOL5_42160): sulfonate transport system permease protein [K15554]
ssuB (TOL5_42170): sulfonate transport system ATP-binding protein [K15555; EC 7.6.2.14]
TOL5_18380: ATP-binding cassette, subfamily B, multidrug efflux pump [K18893]
sbp_2 (TOL5_39110): sulfate/thiosulfate transport system substrate-binding protein [K23163]
sbp_3 (TOL5_39120): sulfate/thiosulfate transport system substrate-binding protein [K23163]
